Apolipoprotein A-IV precursor (gene APOA4, UniProt P06727, HMDBP02093, locus 11q23); also called Apo-AIV, ApoA-IV (part 19 of 36)

Organism: Homo sapiens

Associated metabolites:
TG(18:1(9Z)/16:0/O-18:0) (PMID 22207575); TG(18:1(9Z)/18:0/18:1(9Z)) (PMID 22207575); TG(18:1(9Z)/18:0/20:1(11Z)) (PMID 22207575); TG(18:1(9Z)/18:0/20:3(5Z,8Z,11Z)) (PMID 22207575); TG(18:1(9Z)/18:0/22:1(13Z)) (PMID 22207575); TG(18:1(9Z)/18:0/24:1(15Z)) (PMID 22207575); TG(18:1(9Z)/18:0/18:2(9Z,12Z)) (PMID 22207575); TG(18:1(9Z)/18:0/18:3(6Z,9Z,12Z)) (PMID 22207575); TG(18:1(9Z)/18:0/20:2n6) (PMID 22207575); TG(18:1(9Z)/18:0/20:3n6) (PMID 22207575); TG(18:1(9Z)/18:0/20:4(5Z,8Z,11Z,14Z)) (PMID 22207575); TG(18:1(9Z)/18:0/22:2(13Z,16Z)) (PMID 22207575); TG(18:1(9Z)/18:0/22:4(7Z,10Z,13Z,16Z)) (PMID 22207575); TG(18:1(9Z)/18:0/22:5(4Z,7Z,10Z,13Z,16Z)) (PMID 22207575); TG(18:1(9Z)/18:0/18:4(6Z,9Z,12Z,15Z)) (PMID 22207575); TG(18:1(9Z)/18:0/20:4(8Z,11Z,14Z,17Z)) (PMID 22207575); TG(18:1(9Z)/18:0/20:5(5Z,8Z,11Z,14Z,17Z)) (PMID 22207575); TG(18:1(9Z)/18:0/22:5(7Z,10Z,13Z,16Z,19Z)) (PMID 22207575); TG(18:1(9Z)/18:0/22:6(4Z,7Z,10Z,13Z,16Z,19Z)) (PMID 22207575); TG(18:1(9Z)/18:0/O-18:0) (PMID 22207575); TG(18:1(9Z)/20:0/18:1(9Z)) (PMID 22207575); TG(18:1(9Z)/20:0/20:3(5Z,8Z,11Z)) (PMID 22207575); TG(18:1(9Z)/20:0/22:1(13Z)) (PMID 22207575); TG(18:1(9Z)/20:0/24:1(15Z)) (PMID 22207575); TG(18:1(9Z)/20:0/18:2(9Z,12Z)) (PMID 22207575); TG(18:1(9Z)/20:0/18:3(6Z,9Z,12Z)) (PMID 22207575); TG(18:1(9Z)/20:0/20:2n6) (PMID 22207575); TG(18:1(9Z)/20:0/20:3n6) (PMID 22207575); TG(18:1(9Z)/20:0/22:2(13Z,16Z)) (PMID 22207575); TG(18:1(9Z)/20:0/22:4(7Z,10Z,13Z,16Z)) (PMID 22207575); TG(18:1(9Z)/20:0/22:5(4Z,7Z,10Z,13Z,16Z)) (PMID 22207575); TG(18:1(9Z)/20:0/18:3(9Z,12Z,15Z)) (PMID 22207575); TG(18:1(9Z)/20:0/18:4(6Z,9Z,12Z,15Z)) (PMID 22207575); TG(18:1(9Z)/20:0/20:4(8Z,11Z,14Z,17Z)) (PMID 22207575); TG(18:1(9Z)/20:0/20:5(5Z,8Z,11Z,14Z,17Z)) (PMID 22207575); TG(18:1(9Z)/20:0/22:5(7Z,10Z,13Z,16Z,19Z)) (PMID 22207575); TG(18:1(9Z)/20:0/22:6(4Z,7Z,10Z,13Z,16Z,19Z)) (PMID 22207575); TG(18:1(9Z)/20:0/O-18:0) (PMID 22207575); TG(18:1(9Z)/22:0/18:1(9Z)) (PMID 22207575); TG(18:1(9Z)/22:0/20:1(11Z)) (PMID 22207575); TG(18:1(9Z)/22:0/20:3(5Z,8Z,11Z)) (PMID 22207575); TG(18:1(9Z)/22:0/22:1(13Z)) (PMID 22207575); TG(18:1(9Z)/22:0/24:1(15Z)) (PMID 22207575); TG(18:1(9Z)/22:0/18:2(9Z,12Z)) (PMID 22207575); TG(18:1(9Z)/22:0/18:3(6Z,9Z,12Z)) (PMID 22207575); TG(18:1(9Z)/22:0/20:2n6) (PMID 22207575); TG(18:1(9Z)/22:0/20:3n6) (PMID 22207575); TG(18:1(9Z)/22:0/20:4(5Z,8Z,11Z,14Z)) (PMID 22207575); TG(18:1(9Z)/22:0/22:2(13Z,16Z)) (PMID 22207575); TG(18:1(9Z)/22:0/22:4(7Z,10Z,13Z,16Z)) (PMID 22207575); TG(18:1(9Z)/22:0/22:5(4Z,7Z,10Z,13Z,16Z)) (PMID 22207575); TG(18:1(9Z)/22:0/18:3(9Z,12Z,15Z)) (PMID 22207575); TG(18:1(9Z)/22:0/18:4(6Z,9Z,12Z,15Z)) (PMID 22207575); TG(18:1(9Z)/22:0/20:4(8Z,11Z,14Z,17Z)) (PMID 22207575); TG(18:1(9Z)/22:0/20:5(5Z,8Z,11Z,14Z,17Z)) (PMID 22207575); TG(18:1(9Z)/22:0/22:5(7Z,10Z,13Z,16Z,19Z)) (PMID 22207575); TG(18:1(9Z)/22:0/22:6(4Z,7Z,10Z,13Z,16Z,19Z)) (PMID 22207575); TG(18:1(9Z)/22:0/O-18:0) (PMID 22207575); TG(18:1(9Z)/24:0/18:1(9Z)) (PMID 22207575); TG(18:1(9Z)/24:0/20:1(11Z)) (PMID 22207575); TG(18:1(9Z)/24:0/20:3(5Z,8Z,11Z)) (PMID 22207575); TG(18:1(9Z)/24:0/22:1(13Z)) (PMID 22207575); TG(18:1(9Z)/24:0/24:1(15Z)) (PMID 22207575); TG(18:1(9Z)/24:0/18:2(9Z,12Z)) (PMID 22207575); TG(18:1(9Z)/24:0/18:3(6Z,9Z,12Z)) (PMID 22207575); TG(18:1(9Z)/24:0/20:2n6) (PMID 22207575); TG(18:1(9Z)/24:0/20:3n6) (PMID 22207575); TG(18:1(9Z)/24:0/20:4(5Z,8Z,11Z,14Z)) (PMID 22207575); TG(18:1(9Z)/24:0/22:2(13Z,16Z)) (PMID 22207575); TG(18:1(9Z)/24:0/22:4(7Z,10Z,13Z,16Z)) (PMID 22207575); TG(18:1(9Z)/24:0/22:5(4Z,7Z,10Z,13Z,16Z)) (PMID 22207575); TG(18:1(9Z)/24:0/18:3(9Z,12Z,15Z)) (PMID 22207575); TG(18:1(9Z)/24:0/18:4(6Z,9Z,12Z,15Z)) (PMID 22207575); TG(18:1(9Z)/24:0/20:4(8Z,11Z,14Z,17Z)) (PMID 22207575); TG(18:1(9Z)/24:0/20:5(5Z,8Z,11Z,14Z,17Z)) (PMID 22207575); TG(18:1(9Z)/24:0/22:5(7Z,10Z,13Z,16Z,19Z)) (PMID 22207575); TG(18:1(9Z)/24:0/22:6(4Z,7Z,10Z,13Z,16Z,19Z)) (PMID 22207575); TG(18:1(9Z)/24:0/O-18:0) (PMID 22207575); TG(18:1(9Z)/14:1(9Z)/18:1(9Z)) (PMID 22207575); TG(18:1(9Z)/14:1(9Z)/20:1(11Z)) (PMID 22207575); TG(18:1(9Z)/14:1(9Z)/20:3(5Z,8Z,11Z)) (PMID 22207575); TG(18:1(9Z)/14:1(9Z)/22:1(13Z)) (PMID 22207575); TG(18:1(9Z)/14:1(9Z)/24:1(15Z)) (PMID 22207575); TG(18:1(9Z)/14:1(9Z)/18:2(9Z,12Z)) (PMID 22207575); TG(18:1(9Z)/14:1(9Z)/18:3(6Z,9Z,12Z)) (PMID 22207575); TG(18:1(9Z)/14:1(9Z)/20:2n6) (PMID 22207575); TG(18:1(9Z)/14:1(9Z)/20:3n6) (PMID 22207575); TG(18:1(9Z)/14:1(9Z)/20:4(5Z,8Z,11Z,14Z)) (PMID 22207575); TG(18:1(9Z)/14:1(9Z)/22:2(13Z,16Z)) (PMID 22207575); TG(18:1(9Z)/14:1(9Z)/22:4(7Z,10Z,13Z,16Z)) (PMID 22207575); TG(18:1(9Z)/14:1(9Z)/22:5(4Z,7Z,10Z,13Z,16Z)) (PMID 22207575); TG(18:1(9Z)/14:1(9Z)/18:3(9Z,12Z,15Z)) (PMID 22207575); TG(18:1(9Z)/14:1(9Z)/18:4(6Z,9Z,12Z,15Z)) (PMID 22207575); TG(18:1(9Z)/14:1(9Z)/20:4(8Z,11Z,14Z,17Z)) (PMID 22207575); TG(18:1(9Z)/14:1(9Z)/20:5(5Z,8Z,11Z,14Z,17Z)) (PMID 22207575); TG(18:1(9Z)/14:1(9Z)/22:5(7Z,10Z,13Z,16Z,19Z)) (PMID 22207575); TG(18:1(9Z)/14:1(9Z)/22:6(4Z,7Z,10Z,13Z,16Z,19Z)) (PMID 22207575); TG(18:1(9Z)/14:1(9Z)/O-18:0) (PMID 22207575); TG(18:1(9Z)/16:1(9Z)/18:1(9Z)) (PMID 22207575); TG(18:1(9Z)/16:1(9Z)/20:1(11Z)) (PMID 22207575); TG(18:1(9Z)/16:1(9Z)/20:3(5Z,8Z,11Z)) (PMID 22207575); TG(18:1(9Z)/16:1(9Z)/22:1(13Z)) (PMID 22207575); TG(18:1(9Z)/16:1(9Z)/24:1(15Z)) (PMID 22207575); TG(18:1(9Z)/16:1(9Z)/18:2(9Z,12Z)) (PMID 22207575); TG(18:1(9Z)/16:1(9Z)/18:3(6Z,9Z,12Z)) (PMID 22207575); TG(18:1(9Z)/16:1(9Z)/20:2n6) (PMID 22207575); TG(18:1(9Z)/16:1(9Z)/20:3n6) (PMID 22207575); TG(18:1(9Z)/16:1(9Z)/20:4(5Z,8Z,11Z,14Z)) (PMID 22207575); TG(18:1(9Z)/16:1(9Z)/22:2(13Z,16Z)) (PMID 22207575); TG(18:1(9Z)/16:1(9Z)/22:4(7Z,10Z,13Z,16Z)) (PMID 22207575); TG(18:1(9Z)/16:1(9Z)/22:5(4Z,7Z,10Z,13Z,16Z)) (PMID 22207575); TG(18:1(9Z)/16:1(9Z)/18:3(9Z,12Z,15Z)) (PMID 22207575); TG(18:1(9Z)/16:1(9Z)/18:4(6Z,9Z,12Z,15Z)) (PMID 22207575); TG(18:1(9Z)/16:1(9Z)/20:4(8Z,11Z,14Z,17Z)) (PMID 22207575); TG(18:1(9Z)/16:1(9Z)/20:5(5Z,8Z,11Z,14Z,17Z)) (PMID 22207575); TG(18:1(9Z)/16:1(9Z)/22:5(7Z,10Z,13Z,16Z,19Z)) (PMID 22207575); TG(18:1(9Z)/16:1(9Z)/22:6(4Z,7Z,10Z,13Z,16Z,19Z)) (PMID 22207575); TG(18:1(9Z)/16:1(9Z)/O-18:0) (PMID 22207575); TG(18:1(9Z)/18:1(11Z)/20:1(11Z)) (PMID 22207575); TG(18:1(9Z)/18:1(11Z)/20:3(5Z,8Z,11Z)) (PMID 22207575); TG(18:1(9Z)/18:1(11Z)/22:1(13Z)) (PMID 22207575); TG(18:1(9Z)/18:1(11Z)/24:1(15Z)) (PMID 22207575); TG(18:1(9Z)/18:1(11Z)/18:3(6Z,9Z,12Z)) (PMID 22207575); TG(18:1(9Z)/18:1(11Z)/20:2n6) (PMID 22207575); TG(18:1(9Z)/18:1(11Z)/20:3n6) (PMID 22207575); TG(18:1(9Z)/18:1(11Z)/20:4(5Z,8Z,11Z,14Z)) (PMID 22207575); TG(18:1(9Z)/18:1(11Z)/22:2(13Z,16Z)) (PMID 22207575); TG(18:1(9Z)/18:1(11Z)/22:4(7Z,10Z,13Z,16Z)) (PMID 22207575); TG(18:1(9Z)/18:1(11Z)/22:5(4Z,7Z,10Z,13Z,16Z)) (PMID 22207575); TG(18:1(9Z)/18:1(11Z)/18:3(9Z,12Z,15Z)) (PMID 22207575); TG(18:1(9Z)/18:1(11Z)/18:4(6Z,9Z,12Z,15Z)) (PMID 22207575); TG(18:1(9Z)/18:1(11Z)/20:4(8Z,11Z,14Z,17Z)) (PMID 22207575); TG(18:1(9Z)/18:1(11Z)/20:5(5Z,8Z,11Z,14Z,17Z)) (PMID 22207575); TG(18:1(9Z)/18:1(11Z)/22:5(7Z,10Z,13Z,16Z,19Z)) (PMID 22207575); TG(18:1(9Z)/18:1(11Z)/22:6(4Z,7Z,10Z,13Z,16Z,19Z)) (PMID 22207575); TG(18:1(9Z)/18:1(11Z)/O-18:0) (PMID 22207575); TG(18:1(9Z)/18:1(9Z)/24:1(15Z)) (PMID 22207575); TG(18:1(9Z)/18:1(9Z)/22:2(13Z,16Z)) (PMID 22207575); TG(18:1(9Z)/18:1(9Z)/22:5(4Z,7Z,10Z,13Z,16Z)) (PMID 22207575); TG(18:1(9Z)/18:1(9Z)/18:4(6Z,9Z,12Z,15Z)) (PMID 22207575); TG(18:1(9Z)/18:1(9Z)/20:4(8Z,11Z,14Z,17Z)) (PMID 22207575); TG(18:1(9Z)/18:1(9Z)/O-18:0) (PMID 22207575); TG(18:1(9Z)/20:1(11Z)/18:1(9Z)) (PMID 22207575); TG(18:1(9Z)/20:1(11Z)/20:3(5Z,8Z,11Z)) (PMID 22207575); TG(18:1(9Z)/20:1(11Z)/22:1(13Z)) (PMID 22207575); TG(18:1(9Z)/20:1(11Z)/24:1(15Z)) (PMID 22207575); TG(18:1(9Z)/20:1(11Z)/18:2(9Z,12Z)) (PMID 22207575); TG(18:1(9Z)/20:1(11Z)/18:3(6Z,9Z,12Z)) (PMID 22207575); TG(18:1(9Z)/20:1(11Z)/20:2n6) (PMID 22207575); TG(18:1(9Z)/20:1(11Z)/20:3n6) (PMID 22207575); TG(18:1(9Z)/20:1(11Z)/22:2(13Z,16Z)) (PMID 22207575); TG(18:1(9Z)/20:1(11Z)/22:4(7Z,10Z,13Z,16Z)) (PMID 22207575); TG(18:1(9Z)/20:1(11Z)/22:5(4Z,7Z,10Z,13Z,16Z)) (PMID 22207575); TG(18:1(9Z)/20:1(11Z)/18:3(9Z,12Z,15Z)) (PMID 22207575); TG(18:1(9Z)/20:1(11Z)/18:4(6Z,9Z,12Z,15Z)) (PMID 22207575); TG(18:1(9Z)/20:1(11Z)/20:4(8Z,11Z,14Z,17Z)) (PMID 22207575); TG(18:1(9Z)/20:1(11Z)/20:5(5Z,8Z,11Z,14Z,17Z)) (PMID 22207575); TG(18:1(9Z)/20:1(11Z)/22:5(7Z,10Z,13Z,16Z,19Z)) (PMID 22207575); TG(18:1(9Z)/20:1(11Z)/22:6(4Z,7Z,10Z,13Z,16Z,19Z)) (PMID 22207575); TG(18:1(9Z)/20:1(11Z)/O-18:0) (PMID 22207575); TG(18:1(9Z)/20:3(5Z,8Z,11Z)/18:1(9Z)) (PMID 22207575); TG(18:1(9Z)/20:3(5Z,8Z,11Z)/20:1(11Z)) (PMID 22207575); TG(18:1(9Z)/20:3(5Z,8Z,11Z)/20:3(5Z,8Z,11Z)) (PMID 22207575); TG(18:1(9Z)/20:3(5Z,8Z,11Z)/22:1(13Z)) (PMID 22207575); TG(18:1(9Z)/20:3(5Z,8Z,11Z)/24:1(15Z)) (PMID 22207575); TG(18:1(9Z)/20:3(5Z,8Z,11Z)/18:2(9Z,12Z)) (PMID 22207575); TG(18:1(9Z)/20:3(5Z,8Z,11Z)/18:3(6Z,9Z,12Z)) (PMID 22207575); TG(18:1(9Z)/20:3(5Z,8Z,11Z)/20:2n6) (PMID 22207575); TG(18:1(9Z)/20:3(5Z,8Z,11Z)/20:3n6) (PMID 22207575); TG(18:1(9Z)/20:3(5Z,8Z,11Z)/20:4(5Z,8Z,11Z,14Z)) (PMID 22207575); TG(18:1(9Z)/20:3(5Z,8Z,11Z)/22:2(13Z,16Z)) (PMID 22207575); TG(18:1(9Z)/20:3(5Z,8Z,11Z)/22:4(7Z,10Z,13Z,16Z)) (PMID 22207575); TG(18:1(9Z)/20:3(5Z,8Z,11Z)/22:5(4Z,7Z,10Z,13Z,16Z)) (PMID 22207575); TG(18:1(9Z)/20:3(5Z,8Z,11Z)/18:3(9Z,12Z,15Z)) (PMID 22207575); TG(18:1(9Z)/20:3(5Z,8Z,11Z)/18:4(6Z,9Z,12Z,15Z)) (PMID 22207575); TG(18:1(9Z)/20:3(5Z,8Z,11Z)/20:4(8Z,11Z,14Z,17Z)) (PMID 22207575); TG(18:1(9Z)/20:3(5Z,8Z,11Z)/20:5(5Z,8Z,11Z,14Z,17Z)) (PMID 22207575); TG(18:1(9Z)/20:3(5Z,8Z,11Z)/22:5(7Z,10Z,13Z,16Z,19Z)) (PMID 22207575); TG(18:1(9Z)/20:3(5Z,8Z,11Z)/22:6(4Z,7Z,10Z,13Z,16Z,19Z)) (PMID 22207575); TG(18:1(9Z)/20:3(5Z,8Z,11Z)/O-18:0) (PMID 22207575); TG(18:1(9Z)/22:1(13Z)/18:1(9Z)) (PMID 22207575); TG(18:1(9Z)/22:1(13Z)/20:1(11Z)) (PMID 22207575); TG(18:1(9Z)/22:1(13Z)/20:3(5Z,8Z,11Z)) (PMID 22207575); TG(18:1(9Z)/22:1(13Z)/22:1(13Z)) (PMID 22207575); TG(18:1(9Z)/22:1(13Z)/24:1(15Z)) (PMID 22207575); TG(18:1(9Z)/22:1(13Z)/18:2(9Z,12Z)) (PMID 22207575); TG(18:1(9Z)/22:1(13Z)/18:3(6Z,9Z,12Z)) (PMID 22207575); TG(18:1(9Z)/22:1(13Z)/20:2n6) (PMID 22207575); TG(18:1(9Z)/22:1(13Z)/20:3n6) (PMID 22207575); TG(18:1(9Z)/22:1(13Z)/20:4(5Z,8Z,11Z,14Z)) (PMID 22207575); TG(18:1(9Z)/22:1(13Z)/22:2(13Z,16Z)) (PMID 22207575); TG(18:1(9Z)/22:1(13Z)/22:4(7Z,10Z,13Z,16Z)) (PMID 22207575); TG(18:1(9Z)/22:1(13Z)/22:5(4Z,7Z,10Z,13Z,16Z)) (PMID 22207575); TG(18:1(9Z)/22:1(13Z)/18:3(9Z,12Z,15Z)) (PMID 22207575); TG(18:1(9Z)/22:1(13Z)/18:4(6Z,9Z,12Z,15Z)) (PMID 22207575); TG(18:1(9Z)/22:1(13Z)/20:4(8Z,11Z,14Z,17Z)) (PMID 22207575); TG(18:1(9Z)/22:1(13Z)/20:5(5Z,8Z,11Z,14Z,17Z)) (PMID 22207575); TG(18:1(9Z)/22:1(13Z)/22:5(7Z,10Z,13Z,16Z,19Z)) (PMID 22207575); TG(18:1(9Z)/22:1(13Z)/22:6(4Z,7Z,10Z,13Z,16Z,19Z)) (PMID 22207575); TG(18:1(9Z)/22:1(13Z)/O-18:0) (PMID 22207575); TG(18:1(9Z)/24:1(15Z)/18:1(9Z)) (PMID 22207575); TG(18:1(9Z)/24:1(15Z)/20:1(11Z)) (PMID 22207575); TG(18:1(9Z)/24:1(15Z)/20:3(5Z,8Z,11Z)) (PMID 22207575); TG(18:1(9Z)/24:1(15Z)/22:1(13Z)) (PMID 22207575); TG(18:1(9Z)/24:1(15Z)/24:1(15Z)) (PMID 22207575); TG(18:1(9Z)/24:1(15Z)/18:2(9Z,12Z)) (PMID 22207575); TG(18:1(9Z)/24:1(15Z)/18:3(6Z,9Z,12Z)) (PMID 22207575); TG(18:1(9Z)/24:1(15Z)/20:2n6) (PMID 22207575); TG(18:1(9Z)/24:1(15Z)/20:3n6) (PMID 22207575); TG(18:1(9Z)/24:1(15Z)/20:4(5Z,8Z,11Z,14Z)) (PMID 22207575); TG(18:1(9Z)/24:1(15Z)/22:2(13Z,16Z)) (PMID 22207575); TG(18:1(9Z)/24:1(15Z)/22:4(7Z,10Z,13Z,16Z)) (PMID 22207575); TG(18:1(9Z)/24:1(15Z)/22:5(4Z,7Z,10Z,13Z,16Z)) (PMID 22207575); TG(18:1(9Z)/24:1(15Z)/18:3(9Z,12Z,15Z)) (PMID 22207575); TG(18:1(9Z)/24:1(15Z)/18:4(6Z,9Z,12Z,15Z)) (PMID 22207575); TG(18:1(9Z)/24:1(15Z)/20:4(8Z,11Z,14Z,17Z)) (PMID 22207575); TG(18:1(9Z)/24:1(15Z)/20:5(5Z,8Z,11Z,14Z,17Z)) (PMID 22207575); TG(18:1(9Z)/24:1(15Z)/22:5(7Z,10Z,13Z,16Z,19Z)) (PMID 22207575); TG(18:1(9Z)/24:1(15Z)/22:6(4Z,7Z,10Z,13Z,16Z,19Z)) (PMID 22207575); TG(18:1(9Z)/24:1(15Z)/O-18:0) (PMID 22207575); TG(18:1(9Z)/18:2(9Z,12Z)/18:1(9Z)) (PMID 22207575); TG(18:1(9Z)/18:2(9Z,12Z)/20:3(5Z,8Z,11Z)) (PMID 22207575); TG(18:1(9Z)/18:2(9Z,12Z)/22:1(13Z)) (PMID 22207575); TG(18:1(9Z)/18:2(9Z,12Z)/24:1(15Z)) (PMID 22207575); TG(18:1(9Z)/18:2(9Z,12Z)/18:3(6Z,9Z,12Z)) (PMID 22207575); TG(18:1(9Z)/18:2(9Z,12Z)/20:2n6) (PMID 22207575); TG(18:1(9Z)/18:2(9Z,12Z)/20:3n6) (PMID 22207575); TG(18:1(9Z)/18:2(9Z,12Z)/22:2(13Z,16Z)) (PMID 22207575); TG(18:1(9Z)/18:2(9Z,12Z)/22:4(7Z,10Z,13Z,16Z)) (PMID 22207575); TG(18:1(9Z)/18:2(9Z,12Z)/22:5(4Z,7Z,10Z,13Z,16Z)) (PMID 22207575); TG(18:1(9Z)/18:2(9Z,12Z)/18:3(9Z,12Z,15Z)) (PMID 22207575); TG(18:1(9Z)/18:2(9Z,12Z)/18:4(6Z,9Z,12Z,15Z)) (PMID 22207575); TG(18:1(9Z)/18:2(9Z,12Z)/20:4(8Z,11Z,14Z,17Z)) (PMID 22207575); TG(18:1(9Z)/18:2(9Z,12Z)/20:5(5Z,8Z,11Z,14Z,17Z)) (PMID 22207575); TG(18:1(9Z)/18:2(9Z,12Z)/22:5(7Z,10Z,13Z,16Z,19Z)) (PMID 22207575); TG(18:1(9Z)/18:2(9Z,12Z)/22:6(4Z,7Z,10Z,13Z,16Z,19Z)) (PMID 22207575); TG(18:1(9Z)/18:2(9Z,12Z)/O-18:0) (PMID 22207575); TG(18:1(9Z)/18:3(6Z,9Z,12Z)/18:1(9Z)) (PMID 22207575); TG(18:1(9Z)/18:3(6Z,9Z,12Z)/20:1(11Z)) (PMID 22207575); TG(18:1(9Z)/18:3(6Z,9Z,12Z)/20:3(5Z,8Z,11Z)) (PMID 22207575); TG(18:1(9Z)/18:3(6Z,9Z,12Z)/22:1(13Z)) (PMID 22207575); TG(18:1(9Z)/18:3(6Z,9Z,12Z)/24:1(15Z)) (PMID 22207575); TG(18:1(9Z)/18:3(6Z,9Z,12Z)/18:2(9Z,12Z)) (PMID 22207575); TG(18:1(9Z)/18:3(6Z,9Z,12Z)/18:3(6Z,9Z,12Z)) (PMID 22207575); TG(18:1(9Z)/18:3(6Z,9Z,12Z)/20:2n6) (PMID 22207575); TG(18:1(9Z)/18:3(6Z,9Z,12Z)/20:3n6) (PMID 22207575); TG(18:1(9Z)/18:3(6Z,9Z,12Z)/20:4(5Z,8Z,11Z,14Z)) (PMID 22207575); TG(18:1(9Z)/18:3(6Z,9Z,12Z)/22:2(13Z,16Z)) (PMID 22207575); TG(18:1(9Z)/18:3(6Z,9Z,12Z)/22:4(7Z,10Z,13Z,16Z)) (PMID 22207575); TG(18:1(9Z)/18:3(6Z,9Z,12Z)/22:5(4Z,7Z,10Z,13Z,16Z)) (PMID 22207575); TG(18:1(9Z)/18:3(6Z,9Z,12Z)/18:3(9Z,12Z,15Z)) (PMID 22207575); TG(18:1(9Z)/18:3(6Z,9Z,12Z)/18:4(6Z,9Z,12Z,15Z)) (PMID 22207575); TG(18:1(9Z)/18:3(6Z,9Z,12Z)/20:4(8Z,11Z,14Z,17Z)) (PMID 22207575); TG(18:1(9Z)/18:3(6Z,9Z,12Z)/20:5(5Z,8Z,11Z,14Z,17Z)) (PMID 22207575); TG(18:1(9Z)/18:3(6Z,9Z,12Z)/22:5(7Z,10Z,13Z,16Z,19Z)) (PMID 22207575); TG(18:1(9Z)/18:3(6Z,9Z,12Z)/22:6(4Z,7Z,10Z,13Z,16Z,19Z)) (PMID 22207575); TG(18:1(9Z)/18:3(6Z,9Z,12Z)/O-18:0) (PMID 22207575); TG(18:1(9Z)/20:2n6/18:1(9Z)) (PMID 22207575); TG(18:1(9Z)/20:2n6/20:1(11Z)) (PMID 22207575); TG(18:1(9Z)/20:2n6/20:3(5Z,8Z,11Z)) (PMID 22207575); TG(18:1(9Z)/20:2n6/22:1(13Z)) (PMID 22207575); TG(18:1(9Z)/20:2n6/24:1(15Z)) (PMID 22207575); TG(18:1(9Z)/20:2n6/18:2(9Z,12Z)) (PMID 22207575); TG(18:1(9Z)/20:2n6/18:3(6Z,9Z,12Z)) (PMID 22207575); TG(18:1(9Z)/20:2n6/20:2n6) (PMID 22207575); TG(18:1(9Z)/20:2n6/20:3n6) (PMID 22207575); TG(18:1(9Z)/20:2n6/20:4(5Z,8Z,11Z,14Z)) (PMID 22207575); TG(18:1(9Z)/20:2n6/22:2(13Z,16Z)) (PMID 22207575); TG(18:1(9Z)/20:2n6/22:4(7Z,10Z,13Z,16Z)) (PMID 22207575); TG(18:1(9Z)/20:2n6/22:5(4Z,7Z,10Z,13Z,16Z)) (PMID 22207575); TG(18:1(9Z)/20:2n6/18:3(9Z,12Z,15Z)) (PMID 22207575); TG(18:1(9Z)/20:2n6/18:4(6Z,9Z,12Z,15Z)) (PMID 22207575); TG(18:1(9Z)/20:2n6/20:4(8Z,11Z,14Z,17Z)) (PMID 22207575); TG(18:1(9Z)/20:2n6/20:5(5Z,8Z,11Z,14Z,17Z)) (PMID 22207575); TG(18:1(9Z)/20:2n6/22:5(7Z,10Z,13Z,16Z,19Z)) (PMID 22207575); TG(18:1(9Z)/20:2n6/22:6(4Z,7Z,10Z,13Z,16Z,19Z)) (PMID 22207575); TG(18:1(9Z)/20:2n6/O-18:0) (PMID 22207575); TG(18:1(9Z)/20:3n6/18:1(9Z)) (PMID 22207575); TG(18:1(9Z)/20:3n6/20:1(11Z)) (PMID 22207575); TG(18:1(9Z)/20:3n6/20:3(5Z,8Z,11Z)) (PMID 22207575); TG(18:1(9Z)/20:3n6/22:1(13Z)) (PMID 22207575); TG(18:1(9Z)/20:3n6/24:1(15Z)) (PMID 22207575); TG(18:1(9Z)/20:3n6/18:2(9Z,12Z)) (PMID 22207575); TG(18:1(9Z)/20:3n6/18:3(6Z,9Z,12Z)) (PMID 22207575); TG(18:1(9Z)/20:3n6/20:2n6) (PMID 22207575); TG(18:1(9Z)/20:3n6/20:3n6) (PMID 22207575); TG(18:1(9Z)/20:3n6/20:4(5Z,8Z,11Z,14Z)) (PMID 22207575); TG(18:1(9Z)/20:3n6/22:2(13Z,16Z)) (PMID 22207575); TG(18:1(9Z)/20:3n6/22:4(7Z,10Z,13Z,16Z)) (PMID 22207575); TG(18:1(9Z)/20:3n6/22:5(4Z,7Z,10Z,13Z,16Z)) (PMID 22207575); TG(18:1(9Z)/20:3n6/18:3(9Z,12Z,15Z)) (PMID 22207575); TG(18:1(9Z)/20:3n6/18:4(6Z,9Z,12Z,15Z)) (PMID 22207575); TG(18:1(9Z)/20:3n6/20:4(8Z,11Z,14Z,17Z)) (PMID 22207575); TG(18:1(9Z)/20:3n6/20:5(5Z,8Z,11Z,14Z,17Z)) (PMID 22207575); TG(18:1(9Z)/20:3n6/22:5(7Z,10Z,13Z,16Z,19Z)) (PMID 22207575); TG(18:1(9Z)/20:3n6/22:6(4Z,7Z,10Z,13Z,16Z,19Z)) (PMID 22207575); TG(18:1(9Z)/20:3n6/O-18:0) (PMID 22207575); TG(18:1(9Z)/20:4(5Z,8Z,11Z,14Z)/18:1(9Z)) (PMID 22207575); TG(18:1(9Z)/20:4(5Z,8Z,11Z,14Z)/20:1(11Z)) (PMID 22207575); TG(18:1(9Z)/20:4(5Z,8Z,11Z,14Z)/20:3(5Z,8Z,11Z)) (PMID 22207575); TG(18:1(9Z)/20:4(5Z,8Z,11Z,14Z)/22:1(13Z)) (PMID 22207575); TG(18:1(9Z)/20:4(5Z,8Z,11Z,14Z)/24:1(15Z)) (PMID 22207575); TG(18:1(9Z)/20:4(5Z,8Z,11Z,14Z)/18:2(9Z,12Z)) (PMID 22207575); TG(18:1(9Z)/20:4(5Z,8Z,11Z,14Z)/18:3(6Z,9Z,12Z)) (PMID 22207575); TG(18:1(9Z)/20:4(5Z,8Z,11Z,14Z)/20:2n6) (PMID 22207575); TG(18:1(9Z)/20:4(5Z,8Z,11Z,14Z)/20:3n6) (PMID 22207575); TG(18:1(9Z)/20:4(5Z,8Z,11Z,14Z)/22:2(13Z,16Z)) (PMID 22207575); TG(18:1(9Z)/20:4(5Z,8Z,11Z,14Z)/22:4(7Z,10Z,13Z,16Z)) (PMID 22207575); TG(18:1(9Z)/20:4(5Z,8Z,11Z,14Z)/22:5(4Z,7Z,10Z,13Z,16Z)) (PMID 22207575); TG(18:1(9Z)/20:4(5Z,8Z,11Z,14Z)/18:3(9Z,12Z,15Z)) (PMID 22207575); TG(18:1(9Z)/20:4(5Z,8Z,11Z,14Z)/18:4(6Z,9Z,12Z,15Z)) (PMID 22207575); TG(18:1(9Z)/20:4(5Z,8Z,11Z,14Z)/20:4(8Z,11Z,14Z,17Z)) (PMID 22207575); TG(18:1(9Z)/20:4(5Z,8Z,11Z,14Z)/20:5(5Z,8Z,11Z,14Z,17Z)) (PMID 22207575); TG(18:1(9Z)/20:4(5Z,8Z,11Z,14Z)/22:5(7Z,10Z,13Z,16Z,19Z)) (PMID 22207575); TG(18:1(9Z)/20:4(5Z,8Z,11Z,14Z)/22:6(4Z,7Z,10Z,13Z,16Z,19Z)) (PMID 22207575); TG(18:1(9Z)/20:4(5Z,8Z,11Z,14Z)/O-18:0) (PMID 22207575); TG(18:1(9Z)/22:2(13Z,16Z)/18:1(9Z)) (PMID 22207575); TG(18:1(9Z)/22:2(13Z,16Z)/20:1(11Z)) (PMID 22207575); TG(18:1(9Z)/22:2(13Z,16Z)/20:3(5Z,8Z,11Z)) (PMID 22207575); TG(18:1(9Z)/22:2(13Z,16Z)/22:1(13Z)) (PMID 22207575); TG(18:1(9Z)/22:2(13Z,16Z)/24:1(15Z)) (PMID 22207575); TG(18:1(9Z)/22:2(13Z,16Z)/18:2(9Z,12Z)) (PMID 22207575); TG(18:1(9Z)/22:2(13Z,16Z)/18:3(6Z,9Z,12Z)) (PMID 22207575); TG(18:1(9Z)/22:2(13Z,16Z)/20:2n6) (PMID 22207575); TG(18:1(9Z)/22:2(13Z,16Z)/20:3n6) (PMID 22207575); TG(18:1(9Z)/22:2(13Z,16Z)/20:4(5Z,8Z,11Z,14Z)) (PMID 22207575); TG(18:1(9Z)/22:2(13Z,16Z)/22:2(13Z,16Z)) (PMID 22207575); TG(18:1(9Z)/22:2(13Z,16Z)/22:4(7Z,10Z,13Z,16Z)) (PMID 22207575); TG(18:1(9Z)/22:2(13Z,16Z)/22:5(4Z,7Z,10Z,13Z,16Z)) (PMID 22207575); TG(18:1(9Z)/22:2(13Z,16Z)/18:3(9Z,12Z,15Z)) (PMID 22207575); TG(18:1(9Z)/22:2(13Z,16Z)/18:4(6Z,9Z,12Z,15Z)) (PMID 22207575); TG(18:1(9Z)/22:2(13Z,16Z)/20:4(8Z,11Z,14Z,17Z)) (PMID 22207575); TG(18:1(9Z)/22:2(13Z,16Z)/20:5(5Z,8Z,11Z,14Z,17Z)) (PMID 22207575); TG(18:1(9Z)/22:2(13Z,16Z)/22:5(7Z,10Z,13Z,16Z,19Z)) (PMID 22207575); TG(18:1(9Z)/22:2(13Z,16Z)/22:6(4Z,7Z,10Z,13Z,16Z,19Z)) (PMID 22207575); TG(18:1(9Z)/22:2(13Z,16Z)/O-18:0) (PMID 22207575); TG(18:1(9Z)/22:4(7Z,10Z,13Z,16Z)/18:1(9Z)) (PMID 22207575); TG(18:1(9Z)/22:4(7Z,10Z,13Z,16Z)/20:1(11Z)) (PMID 22207575); TG(18:1(9Z)/22:4(7Z,10Z,13Z,16Z)/20:3(5Z,8Z,11Z)) (PMID 22207575); TG(18:1(9Z)/22:4(7Z,10Z,13Z,16Z)/22:1(13Z)) (PMID 22207575); TG(18:1(9Z)/22:4(7Z,10Z,13Z,16Z)/24:1(15Z)) (PMID 22207575); TG(18:1(9Z)/22:4(7Z,10Z,13Z,16Z)/18:2(9Z,12Z)) (PMID 22207575); TG(18:1(9Z)/22:4(7Z,10Z,13Z,16Z)/18:3(6Z,9Z,12Z)) (PMID 22207575); TG(18:1(9Z)/22:4(7Z,10Z,13Z,16Z)/20:2n6) (PMID 22207575); TG(18:1(9Z)/22:4(7Z,10Z,13Z,16Z)/20:3n6) (PMID 22207575); TG(18:1(9Z)/22:4(7Z,10Z,13Z,16Z)/20:4(5Z,8Z,11Z,14Z)) (PMID 22207575); TG(18:1(9Z)/22:4(7Z,10Z,13Z,16Z)/22:2(13Z,16Z)) (PMID 22207575); TG(18:1(9Z)/22:4(7Z,10Z,13Z,16Z)/22:4(7Z,10Z,13Z,16Z)) (PMID 22207575); TG(18:1(9Z)/22:4(7Z,10Z,13Z,16Z)/22:5(4Z,7Z,10Z,13Z,16Z)) (PMID 22207575); TG(18:1(9Z)/22:4(7Z,10Z,13Z,16Z)/18:3(9Z,12Z,15Z)) (PMID 22207575); TG(18:1(9Z)/22:4(7Z,10Z,13Z,16Z)/18:4(6Z,9Z,12Z,15Z)) (PMID 22207575); TG(18:1(9Z)/22:4(7Z,10Z,13Z,16Z)/20:4(8Z,11Z,14Z,17Z)) (PMID 22207575); TG(18:1(9Z)/22:4(7Z,10Z,13Z,16Z)/20:5(5Z,8Z,11Z,14Z,17Z)) (PMID 22207575); TG(18:1(9Z)/22:4(7Z,10Z,13Z,16Z)/22:5(7Z,10Z,13Z,16Z,19Z)) (PMID 22207575); TG(18:1(9Z)/22:4(7Z,10Z,13Z,16Z)/22:6(4Z,7Z,10Z,13Z,16Z,19Z)) (PMID 22207575); TG(18:1(9Z)/22:4(7Z,10Z,13Z,16Z)/O-18:0) (PMID 22207575); TG(18:1(9Z)/22:5(4Z,7Z,10Z,13Z,16Z)/18:1(9Z)) (PMID 22207575); TG(18:1(9Z)/22:5(4Z,7Z,10Z,13Z,16Z)/20:1(11Z)) (PMID 22207575); TG(18:1(9Z)/22:5(4Z,7Z,10Z,13Z,16Z)/20:3(5Z,8Z,11Z)) (PMID 22207575); TG(18:1(9Z)/22:5(4Z,7Z,10Z,13Z,16Z)/22:1(13Z)) (PMID 22207575); TG(18:1(9Z)/22:5(4Z,7Z,10Z,13Z,16Z)/24:1(15Z)) (PMID 22207575); TG(18:1(9Z)/22:5(4Z,7Z,10Z,13Z,16Z)/18:2(9Z,12Z)) (PMID 22207575); TG(18:1(9Z)/22:5(4Z,7Z,10Z,13Z,16Z)/18:3(6Z,9Z,12Z)) (PMID 22207575); TG(18:1(9Z)/22:5(4Z,7Z,10Z,13Z,16Z)/20:2n6) (PMID 22207575); TG(18:1(9Z)/22:5(4Z,7Z,10Z,13Z,16Z)/20:3n6) (PMID 22207575); TG(18:1(9Z)/22:5(4Z,7Z,10Z,13Z,16Z)/20:4(5Z,8Z,11Z,14Z)) (PMID 22207575); TG(18:1(9Z)/22:5(4Z,7Z,10Z,13Z,16Z)/22:2(13Z,16Z)) (PMID 22207575); TG(18:1(9Z)/22:5(4Z,7Z,10Z,13Z,16Z)/22:4(7Z,10Z,13Z,16Z)) (PMID 22207575); TG(18:1(9Z)/22:5(4Z,7Z,10Z,13Z,16Z)/22:5(4Z,7Z,10Z,13Z,16Z)) (PMID 22207575); TG(18:1(9Z)/22:5(4Z,7Z,10Z,13Z,16Z)/18:3(9Z,12Z,15Z)) (PMID 22207575); TG(18:1(9Z)/22:5(4Z,7Z,10Z,13Z,16Z)/18:4(6Z,9Z,12Z,15Z)) (PMID 22207575); TG(18:1(9Z)/22:5(4Z,7Z,10Z,13Z,16Z)/20:4(8Z,11Z,14Z,17Z)) (PMID 22207575); TG(18:1(9Z)/22:5(4Z,7Z,10Z,13Z,16Z)/20:5(5Z,8Z,11Z,14Z,17Z)) (PMID 22207575); TG(18:1(9Z)/22:5(4Z,7Z,10Z,13Z,16Z)/22:5(7Z,10Z,13Z,16Z,19Z)) (PMID 22207575); TG(18:1(9Z)/22:5(4Z,7Z,10Z,13Z,16Z)/22:6(4Z,7Z,10Z,13Z,16Z,19Z)) (PMID 22207575); TG(18:1(9Z)/22:5(4Z,7Z,10Z,13Z,16Z)/O-18:0) (PMID 22207575); TG(18:1(9Z)/18:3(9Z,12Z,15Z)/18:1(9Z)) (PMID 22207575); TG(18:1(9Z)/18:3(9Z,12Z,15Z)/20:1(11Z)) (PMID 22207575); TG(18:1(9Z)/18:3(9Z,12Z,15Z)/20:3(5Z,8Z,11Z)) (PMID 22207575); TG(18:1(9Z)/18:3(9Z,12Z,15Z)/22:1(13Z)) (PMID 22207575); TG(18:1(9Z)/18:3(9Z,12Z,15Z)/24:1(15Z)) (PMID 22207575); TG(18:1(9Z)/18:3(9Z,12Z,15Z)/18:2(9Z,12Z)) (PMID 22207575); TG(18:1(9Z)/18:3(9Z,12Z,15Z)/18:3(6Z,9Z,12Z)) (PMID 22207575); TG(18:1(9Z)/18:3(9Z,12Z,15Z)/20:2n6) (PMID 22207575); TG(18:1(9Z)/18:3(9Z,12Z,15Z)/20:3n6) (PMID 22207575); TG(18:1(9Z)/18:3(9Z,12Z,15Z)/20:4(5Z,8Z,11Z,14Z)) (PMID 22207575); TG(18:1(9Z)/18:3(9Z,12Z,15Z)/22:2(13Z,16Z)) (PMID 22207575); TG(18:1(9Z)/18:3(9Z,12Z,15Z)/22:4(7Z,10Z,13Z,16Z)) (PMID 22207575); TG(18:1(9Z)/18:3(9Z,12Z,15Z)/22:5(4Z,7Z,10Z,13Z,16Z)) (PMID 22207575); TG(18:1(9Z)/18:3(9Z,12Z,15Z)/18:3(9Z,12Z,15Z)) (PMID 22207575); TG(18:1(9Z)/18:3(9Z,12Z,15Z)/18:4(6Z,9Z,12Z,15Z)) (PMID 22207575); TG(18:1(9Z)/18:3(9Z,12Z,15Z)/20:4(8Z,11Z,14Z,17Z)) (PMID 22207575); TG(18:1(9Z)/18:3(9Z,12Z,15Z)/20:5(5Z,8Z,11Z,14Z,17Z)) (PMID 22207575); TG(18:1(9Z)/18:3(9Z,12Z,15Z)/22:5(7Z,10Z,13Z,16Z,19Z)) (PMID 22207575); TG(18:1(9Z)/18:3(9Z,12Z,15Z)/22:6(4Z,7Z,10Z,13Z,16Z,19Z)) (PMID 22207575); TG(18:1(9Z)/18:3(9Z,12Z,15Z)/O-18:0) (PMID 22207575); TG(18:1(9Z)/18:4(6Z,9Z,12Z,15Z)/18:1(9Z)) (PMID 22207575); TG(18:1(9Z)/18:4(6Z,9Z,12Z,15Z)/20:1(11Z)) (PMID 22207575); TG(18:1(9Z)/18:4(6Z,9Z,12Z,15Z)/20:3(5Z,8Z,11Z)) (PMID 22207575); TG(18:1(9Z)/18:4(6Z,9Z,12Z,15Z)/22:1(13Z)) (PMID 22207575)